simplified_wt_putida (SBGlab/PET2PHA): Lipopolysaccharide/O-antigen Biosynthesis
Organism: Pseudomonas putida KT2440
4 reactions and 5 genes.
The model file names no subsystems; reactions are grouped by the subsystem or pathway that their identifiers have in BiGG, VMH, KEGG or MetaCyc, so a group may be only a fragment of its pathway.

reaction | equation | compartment | EC | gene rule | PMID
UDP N acetylglucosamine acyltransferase hydroxydecanoyl | R 3 Hydroxydecanoyl acyl carrier protein + UDP N acetyl D glucosamine ⇌ acyl carrier protein + UDP 3 O 3 hydroxydecanoyl N acetylglucosamine | cytosol | - | PP_1915 and PP_1603 | -
UDP 3 O acetylglucosamine deacetylase hydroxydecanoil | H2O + UDP 3 O 3 hydroxydecanoyl N acetylglucosamine → Acetate + UDP 3 O 3 hydroxydecanoyl D glucosamine | cytosol | - | PP_1343 | -
UDP 3 O 3 hydroxymyristoyl glucosamine acyltransferase | R 3 Hydroxydodecanoyl acyl carrier protein + UDP 3 O 3 hydroxydecanoyl D glucosamine → H + acyl carrier protein + UDP 2 3 3 hydroxydode decanoyl glucosamine | cytosol | - | PP_1601 | -
Lipid A disaccaride synthase | 2 3 3 hydroxydode decanoyl beta D glucosaminyl 1 phosphate + UDP 2 3 3 hydroxydode decanoyl glucosamine → H + UDP + Lipid A Disaccharide dode and decanoyl | cytosol | - | PP_1604 | -